One subsystem of Path2Models BMID000000141054, a genome-scale metabolic model of Sulfolobus islandicus (strain M.16.27): 1 reaction and 3 genes.
The model assigns no subsystems; reactions are grouped by the KEGG pathway of their KEGG reaction, so a group may be only a fragment of its pathway. Arrows are two-way because the pipeline did not curate directions.

- H2O + dTDP-4-dehydro-6-deoxy-alpha-D-glucose <-> dTDP-alpha-D-glucose in the intracellular. dTDPglucose 4,6-hydro-lyase (EC 4.2.1.46), encoded by M1627_RS03020 or M1627_RS03195 or M1627_RS05130.

Genes: M1627_RS03020, M1627_RS03195, M1627_RS05130

Subsystem: Biosynthesis of vancomycin group antibiotics